Transport [c, er] in Saccharomyces cerevisiae S288C
Subsystem of The Consensus Genome-Scale Metabolic Model of Yeast (hongzhonglu/digital_cell_course), a genome-scale metabolic model of Saccharomyces cerevisiae S288C. It holds 27 reactions and 3 genes.

- 1D-myo-inositol 1-phosphate [endoplasmic reticulum] <-> 1D-myo-inositol 1-phosphate [cytoplasm]. 1D-myo-inositol 1-phosphate transport, no gene assigned.
- ADP [cytoplasm] <-> ADP [endoplasmic reticulum]. ADP transport, no gene assigned.
- ATP [cytoplasm] <-> ATP [endoplasmic reticulum]. ATP transport, no gene assigned.
- CO2 [cytoplasm] <-> CO2 [endoplasmic reticulum]. CO2 transport, no gene assigned.
- CoA [cytoplasm] <-> CoA [endoplasmic reticulum]. coenzyme A transport, no gene assigned.
- dolichyl phosphate [cytoplasm] <-> dolichyl phosphate [endoplasmic reticulum]. dolichol phosphate transport, no gene assigned.
- ergosta-5,7,22,24(28)-tetraen-3beta-ol [cytoplasm] <-> ergosta-5,7,22,24(28)-tetraen-3beta-ol [endoplasmic reticulum]. ergosta-5,6,22,24,(28)-tetraen-3beta-ol transport, no gene assigned.
- ergosterol [endoplasmic reticulum] <-> ergosterol [cytoplasm]. ergosterol transport, no gene assigned.
- H+ [cytoplasm] <-> H+ [endoplasmic reticulum]. H+ diffusion, no gene assigned.
- hexacosanoyl-CoA [cytoplasm] <-> hexacosanoyl-CoA [endoplasmic reticulum]. hexacosanoyl-CoA transport, no gene assigned.
- L-serine [cytoplasm] <-> L-serine [endoplasmic reticulum]. L-serine transport, encoded by GAP1 [YKR039W].
- mannan [cytoplasm] <-> mannan [endoplasmic reticulum]. mannan transport, no gene assigned.
- NADP(+) [cytoplasm] <-> NADP(+) [endoplasmic reticulum]. NADP(+) transport, no gene assigned.
- NADPH [cytoplasm] <-> NADPH [endoplasmic reticulum]. NADPH transport, no gene assigned.
- oxygen [cytoplasm] <-> oxygen [endoplasmic reticulum]. O2 transport, no gene assigned.
- palmitoyl-CoA [cytoplasm] <-> palmitoyl-CoA [endoplasmic reticulum]. palmitoyl-CoA transport, no gene assigned.
- squalene [cytoplasm] <-> squalene [endoplasmic reticulum]. squalene transport, no gene assigned.
- (S)-2,3-epoxysqualene [endoplasmic reticulum] <-> (S)-2,3-epoxysqualene [cytoplasm]. squalene-2,3-epoxide transport, no gene assigned.
- tetracosanoyl-CoA [cytoplasm] <-> tetracosanoyl-CoA [endoplasmic reticulum]. tetracosanoyl-CoA transport, no gene assigned.
- H2O [cytoplasm] <-> H2O [endoplasmic reticulum]. water diffusion, encoded by AQY2 [YLL052C] or AQY1 [YPR192W].
- long-chain base backbone [endoplasmic reticulum] -> long-chain base backbone [cytoplasm]. long-chain base transport, no gene assigned. pseudo-reaction part of the SLIMEr formalism (PR #112); units in mg/gDWh
- long-chain base phosphate backbone [endoplasmic reticulum] -> long-chain base phosphate backbone [cytoplasm]. long-chain base phosphate transport, no gene assigned. pseudo-reaction part of the SLIMEr formalism (PR #112); units in mg/gDWh
- acetate [cytoplasm] <-> acetate [endoplasmic reticulum]. acetate transport, no gene assigned. added after Gapfilling (PR #185); rhea:27814; unknown transporter
- H+ [cytoplasm] + O-phosphoethanolamine [cytoplasm] <-> H+ [endoplasmic reticulum] + O-phosphoethanolamine [endoplasmic reticulum]. O-phosphoethanolamine transport, no gene assigned. added after Gapfilling (PR #185); seed:rxn05716; unknown transporter
- UMP [cytoplasm] <-> UMP [endoplasmic reticulum]. UMP transport, no gene assigned. added after Gapfilling (PR #185); rhea:27926; unknown transporter
- glutathione [cytoplasm] <-> glutathione [endoplasmic reticulum]. glutathione transport, no gene assigned. added after Gapfilling (PR #185); seed:rxn08677; unknown transporter
- UDP-D-glucose [cytoplasm] <-> UDP-D-glucose [endoplasmic reticulum]. UDP-D-glucose transport, no gene assigned. added after Gapfilling (PR #185); seed:rxn09353; unknown transporter